One subsystem of Gut microbiome atlas model msp_0651, a genome-scale metabolic model of Prevotella sp. Marseille-P4119 (metagenomic species pangenome msp_0651): 24 reactions.
The model file names no subsystems; reactions are grouped by the subsystem or pathway that their identifiers have in BiGG, VMH, KEGG or MetaCyc, so a group may be only a fragment of its pathway.

1. UDPglucose 4-epimerase, EC 5.1.3.2
   UDP-glucose <-> UDP-galactose  (cytosol)

2. UDP-D-galactopyranose furanomutase, EC 5.4.99.9
   UDP-galactose <-> UDP-D-galacto-1,4-furanose  (cytosol)

3. Galactosylglycerol galactohydrolase, EC 3.2.1.22
   H2O + Galactosylglycerol -> Glycerol + Galactose  (cytosol)

4. ATP:D-galactose 1-phosphotransferase, EC 2.7.1.6
   ATP + Galactose -> ADP + D-Galactose 1-phosphate  (cytosol)

5. D-Galactose:oxygen 6-oxidoreductase, EC 1.1.3.9
   H2O + O2 + Galactose -> H2O2 + H+ + D-Galactonate  (cytosol)

6. D-Galactonate hydro-lyase, EC 4.2.1.6
   D-Galactonate -> H2O + 2-Dehydro-3-deoxy-D-galactonate  (cytosol)

7. ATP:2-dehydro-3-deoxy-galactonokinase, EC 2.7.1.58
   ATP + 2-Dehydro-3-deoxy-D-galactonate -> ADP + 2-Dehydro-3-deoxy-D-galactonate 6-phosphate  (cytosol)

8. 1-alpha-D-Galactosyl-myo-inositol galactohydrolase, EC 3.2.1.22
   H2O + Galactinol -> Galactose + L-Inositol  (cytosol)

9. Epimelibiose galactohydrolase, EC 3.2.1.22
   H2O + Epimelibiose -> Galactose + D-Mannose  (cytosol)

10. Melibiitol galactohydrolase, EC 3.2.1.22
   H2O + Melibiitol -> Galactose + Sorbitol  (cytosol)

11. D-Galactose 6-phosphate ketol-isomerase, EC 5.3.1.26
   6-Phospho-D-galactose <-> D-Tagatose 6-phosphate  (cytosol)

12. ATP:D-tagatose-6-phosphate 1-phosphotransferase, EC 2.7.1.11, 2.7.1.144, 2.7.1.145, 2.7.1.56
   ATP + D-Tagatose 6-phosphate -> ADP + D-Tagatose 1,6-biphosphate  (cytosol)

13. D-Tagatose 1,6-bisphosphate triosephosphate lyase, EC 4.1.2.40
   D-Tagatose 1,6-biphosphate <-> Glycerone-phosphate + Glyceraldehyde3-phosphate  (cytosol)

14. ITP:D-Tagatose 6-phosphate 1-phosphotransferase, EC 2.7.1.11
   ITP + D-Tagatose 6-phosphate <-> IDP + D-Tagatose 1,6-biphosphate  (cytosol)

15. CTP:D-Tagatose 6-phosphate 1-phosphotransferase, EC 2.7.1.11
   CTP + D-Tagatose 6-phosphate -> CDP + D-Tagatose 1,6-biphosphate  (cytosol)

16. UTP:D-Tagatose 6-phosphate 1-phosphotransferase, EC 2.7.1.11
   UTP + D-Tagatose 6-phosphate -> UDP + D-Tagatose 1,6-biphosphate  (cytosol)

17. a-galactosidase (stachyose), EC 3.2.1.22
   H2O + Stachyose -> Galactose + Melitose  (cytosol)

18. Raffinose galactohydrolase, EC 3.2.1.22
   H2O + Melitose -> Sucrose + Galactose  (cytosol)

19. alpha-D-Glucoside glucohydrolase, EC 3.2.1.20, 3.2.1.26, 3.2.1.48
   H2O + Sucrose -> D-Glucose + D-Fructose  (cytosol)

20. Raffinose fructohydrolase, EC 3.2.1.26
   H2O + Melitose -> D-Fructose + Melibiose  (cytosol)

21. alpha-D-Glucoside glucohydrolase, EC 3.2.1.20, 3.2.1.22
   H2O + Melibiose -> D-Glucose + Galactose  (cytosol)

22. Stachyose fructohydrolase, EC 3.2.1.26
   H2O + Stachyose -> D-Fructose + Manninotriose  (cytosol)

23. rxn03838, EC 3.2.1.22
   H2O + Manninotriose -> Galactose + Melibiose  (cytosol)

24. Protein-N(pai)-phosphohistidine:sugar N(pai)-phosphotransferase, EC 2.7.1.69
   H+ + Dulcose + Protein N-pros-phosphohistidine -> Galactitol 1-phosphate + Protein histidine  (cytosol)

Subsystem: Galactose metabolism